Taurine and hypotaurine metabolism - Enterococcus faecium Aus0004
KEGG pathway efc00430
Organism: Enterococcus faecium Aus0004 (Prokaryotes > Bacteria > Bacilli > Enterococcus)
Genes are placed on KEGG's reference pathway by orthology. The organism may not use every step.
Class: Metabolism > Metabolism of other amino acids

Phosphate acetyltransferase-acetate kinase pathway, acetyl-CoA => acetate (module M00579, complete in this genome)
1. Acetyl-CoA <=> Acetyl phosphate. Acetyl-CoA + Orthophosphate <=> CoA + Acetyl phosphate (R00230, EC 2.3.1.8). Catalysed by phosphate acetyltransferase: pta (EFAU004_00652).
2. Acetyl phosphate <=> Acetate. ATP + Acetate <=> ADP + Acetyl phosphate (R00315, EC 2.7.2.1). Catalysed by acetate kinase: ackA (EFAU004_02510).

Modules complete in this genome
Phosphate acetyltransferase-acetate kinase pathway, acetyl-CoA => acetate (M00579)
